Pathway: Fatty acid metabolism - Wolbachia endosymbiont of Liriomyza huidobrensis wLhui
KEGG pathway wenl01212
Organism: Wolbachia endosymbiont of Liriomyza huidobrensis wLhui (Prokaryotes > Bacteria > Alphaproteobacteria > Rickettsiales)
Derived from the reference map by orthology, which does not show that the pathway is active here.
Only part of this genome's gene assignments is listed here.
Class: Pathway map

Reactions
  Acetyl-[acyl-carrier protein] + Malonyl-[acyl-carrier protein] => Acetoacetyl-[acp]. Acetyl-[acyl-carrier protein] + Malonyl-[acyl-carrier protein] <=> Acetoacetyl-[acp] + CO2 + Acyl-carrier protein (R04355, EC 2.3.1.179). Catalysed by 3-oxoacyl-[acyl-carrier-protein] synthase II: fabF (ACFDSB_04395).
  Butyryl-[acp] + Malonyl-[acyl-carrier protein] => 3-Oxohexanoyl-[acp]. Butyryl-[acp] + Malonyl-[acyl-carrier protein] <=> 3-Oxohexanoyl-[acp] + CO2 + Acyl-carrier protein (R04952, EC 2.3.1.179). Catalysed by 3-oxoacyl-[acyl-carrier-protein] synthase II: fabF.
  Hexanoyl-[acp] + Malonyl-[acyl-carrier protein] => 3-Oxooctanoyl-[acp]. Hexanoyl-[acp] + Malonyl-[acyl-carrier protein] <=> 3-Oxooctanoyl-[acp] + CO2 + Acyl-carrier protein (R04957, EC 2.3.1.179). Catalysed by 3-oxoacyl-[acyl-carrier-protein] synthase II: fabF.
  Octanoyl-[acp] + Malonyl-[acyl-carrier protein] => 3-Oxodecanoyl-[acp]. Octanoyl-[acp] + Malonyl-[acyl-carrier protein] <=> 3-Oxodecanoyl-[acp] + CO2 + Acyl-carrier protein (R04960, EC 2.3.1.179). Catalysed by 3-oxoacyl-[acyl-carrier-protein] synthase II: fabF.
  Decanoyl-[acp] + Malonyl-[acyl-carrier protein] => 3-Oxododecanoyl-[acp]. Decanoyl-[acp] + Malonyl-[acyl-carrier protein] <=> 3-Oxododecanoyl-[acp] + CO2 + Acyl-carrier protein (R04963, EC 2.3.1.179). Catalysed by 3-oxoacyl-[acyl-carrier-protein] synthase II: fabF.
  Dodecanoyl-[acyl-carrier protein] + Malonyl-[acyl-carrier protein] => 3-Oxotetradecanoyl-[acp]. Dodecanoyl-[acyl-carrier protein] + Malonyl-[acyl-carrier protein] <=> 3-Oxotetradecanoyl-[acp] + CO2 + Acyl-carrier protein (R04726, EC 2.3.1.179). Catalysed by 3-oxoacyl-[acyl-carrier-protein] synthase II: fabF.
  Tetradecanoyl-[acp] + Malonyl-[acyl-carrier protein] => 3-Oxohexadecanoyl-[acp]. Tetradecanoyl-[acp] + Malonyl-[acyl-carrier protein] <=> 3-Oxohexadecanoyl-[acp] + CO2 + Acyl-carrier protein (R04968, EC 2.3.1.179). Catalysed by 3-oxoacyl-[acyl-carrier-protein] synthase II: fabF.
  Hexadecanoyl-[acp] => 3-Oxostearoyl-[acp]. Hexadecanoyl-[acp] + Malonyl-[acyl-carrier protein] <=> 3-Oxostearoyl-[acp] + Acyl-carrier protein + CO2 (R07762, EC 2.3.1.179). Catalysed by 3-oxoacyl-[acyl-carrier-protein] synthase II: fabF.
